Pentose and glucuronate interconversions in Veillonella tobetsuensis
Subsystem of 1110546.19 (emmamglass/ProbioticsAndWomensHealth), a genome-scale metabolic model of Veillonella tobetsuensis. It holds 4 reactions and 4 genes.
The model file names no subsystems; reactions are grouped by the subsystem or pathway that their identifiers have in BiGG, VMH, KEGG or MetaCyc, so a group may be only a fragment of its pathway.
The model names genes by KEGG entries, such as vat:B7L28_07005. These are probably homologs, not this organism's own genes.

reaction | equation | compartment | EC | gene rule | PMID
rxn00196_c: 2,5-dioxopentanoate:NADP+ 5-oxidoreductase | 2,5-Dioxopentanoate + H2O + NADP <=> NADPH + 2-Oxoglutarate + 2 H+ | cytosol | 1.2.1.26, 1.2.1.3 | vat:B7L28_07005 | -
rxn02089_c: CTP:D-ribitol-5-phosphate cytidylyltransferase | Ribitol 5-phosphate + CTP <=> CDP-ribitol + PPi | cytosol | 2.7.7.40 | vat:B7L28_03245 | -
rxn01857_c: D-Altronate:NAD+ 3-oxidoreductase | D-Altronate + NAD <=> D-Tagaturonate + NADH + H+ | cytosol | 1.1.1.58 | sbu:SpiBuddy_3010 | -
rxn38117_c: GALU | UTP + Glucose-1-phosphate <=> PPi + UDP-glucose | cytosol | 2.7.7.9 | vat:B7L28_03125 | -